Path2Models BMID000000141661: Naphthalene degradation
Organism: Yersinia pseudotuberculosis serotype I (strain IP32953)
2 reactions and 2 genes.
The model assigns no subsystems; reactions are grouped by the KEGG pathway of their KEGG reaction, so a group may be only a fragment of its pathway. Arrows are two-way because the pipeline did not curate directions.

1. 1-hydroxymethylnaphthalene:NAD+ oxidoreductase, EC 1.1.1.1
   H(+) + NADH(2-) + 1-naphthaldehyde <=> (1-naphthyl)methanol + NAD(+)  (intracellular)
   Genes: YPTB1517 or YPTB2103

2. (2-naphthyl)methanol:NAD+ oxidoreductase, EC 1.1.1.1, 1.1.1.90
   H(+) + NADH(2-) + 2-naphthaldehyde <=> (2-naphthyl)methanol + NAD(+)  (intracellular)
   Genes: YPTB1517 or YPTB2103